Chloroalkane and chloroalkene degradation - Xanthomonas sp. CFBP 8443
KEGG pathway xaf00625
Organism: Xanthomonas sp. CFBP 8443 (Prokaryotes > Bacteria > other Gammaproteobacteria > Xanthomonas)
Derived from the reference map by orthology, which does not show that the pathway is active here.
Only part of this genome's gene assignments is listed here.
Class: Metabolism > Xenobiotics biodegradation and metabolism

## Reactions
* trans-3-Chloro-2-propene-1-ol => trans-3-Chloroallyl aldehyde. trans-3-Chloro-2-propene-1-ol + NAD+ <=> trans-3-Chloroallyl aldehyde + NADH + H+ (R05233, EC 1.1.1.1). Catalysed by S-(hydroxymethyl)glutathione dehydrogenase / alcohol dehydrogenase: NUG20_17555, NUG20_17945.
* cis-3-Chloro-2-propene-1-ol => cis-3-Chloroallyl aldehyde. cis-3-Chloro-2-propene-1-ol + NAD+ <=> cis-3-Chloroallyl aldehyde + NADH + H+ (R05234, EC 1.1.1.1). Catalysed by S-(hydroxymethyl)glutathione dehydrogenase / alcohol dehydrogenase: NUG20_17555, NUG20_17945.
